One subsystem of Lactobacillus casei strain N87 (Tjmoutinho/Lactobacillus), a genome-scale metabolic model of Lacticaseibacillus casei: 12 reactions and 12 genes.
The model file names no subsystems; reactions are grouped by the subsystem or pathway that their identifiers have in BiGG, VMH, KEGG or MetaCyc, so a group may be only a fragment of its pathway.

1. Succinate-semialdehyde:NADP+ oxidoreductase, EC 1.2.1.16, 1.2.1.79
   H2O + NADP + 4-Oxobutanoate -> NADPH + Succinate + 2 H+  (cytosol)
   Genes: 1582__SBML_DOT.SBML_DOT__peg_._1999

2. N-Acetyl-L-aspartate amidohydrolase, EC 3.5.1.15
   H2O + N-Acetyl-L-aspartate <-> Acetate + L-Aspartate  (cytosol)
   Genes: 1582__SBML_DOT.SBML_DOT__peg_._644

3. L-Aspartate:2-oxoglutarate aminotransferase, EC 2.6.1.1
   2-Oxoglutarate + L-Aspartate <-> L-Glutamate + Oxaloacetate  (cytosol)
   Genes: 1582__SBML_DOT.SBML_DOT__peg_._1676 or 1582__SBML_DOT.SBML_DOT__peg_._2781

4. L-Glutamate:ammonia ligase (ADP-forming), EC 6.3.1.2
   ATP + NH3 + L-Glutamate -> ADP + Phosphate + L-Glutamine + H+  (cytosol)
   Genes: 1582__SBML_DOT.SBML_DOT__peg_._2934

5. L-Glutamate:NADP+ oxidoreductase (deaminating), EC 1.4.1.3, 1.4.1.4
   H2O + NADP + L-Glutamate <-> NADPH + NH3 + 2-Oxoglutarate + H+  (cytosol)
   Genes: 1582__SBML_DOT.SBML_DOT__peg_._991

6. L-Citrulline:L-aspartate ligase (AMP-forming), EC 6.3.4.5
   ATP + L-Aspartate + Citrulline <-> PPi + AMP + 2 H+ + L-Argininosuccinate  (cytosol)
   Genes: 1582__SBML_DOT.SBML_DOT__peg_._567

7. 2-(Nomega-L-arginino)succinate arginine-lyase (fumarate-forming), EC 4.3.2.1
   L-Argininosuccinate <-> L-Arginine + Fumarate  (cytosol)
   Genes: 1582__SBML_DOT.SBML_DOT__peg_._566

8. L-Aspartate ammonia-lyase, EC 3.5.1.38, 4.3.1.1
   L-Aspartate <-> NH3 + Fumarate  (cytosol)
   Genes: 1582__SBML_DOT.SBML_DOT__peg_._518

9. Succinate-semialdehyde:NAD+ oxidoreductase, EC 1.2.1.16, 1.2.1.24
   H2O + NAD + 4-Oxobutanoate -> NADH + Succinate + 2 H+  (cytosol)
   Genes: 1582__SBML_DOT.SBML_DOT__peg_._1999

10. Carbon-dioxide:ammonia ligase (ADP-forming,carbamate-phosphorylating), EC 6.3.4.16, 6.3.4.16-
   H2O + 2 ATP + CO2 + NH3 <-> 2 ADP + Phosphate + 3 H+ + Carbamoylphosphate  (cytosol)
   Genes: 1582__SBML_DOT.SBML_DOT__peg_._915

11. L-Alanine:NAD+ oxidoreductase (deaminating), EC 1.4.1.1
   H2O + NAD + L-Alanine <-> NADH + NH3 + Pyruvate + H+  (cytosol)
   Genes: 1582__SBML_DOT.SBML_DOT__peg_._88

12. L-Asparagine amidohydrolase, EC 3.5.1.1, 3.5.1.38
   H2O + L-Asparagine -> NH3 + L-Aspartate  (cytosol)
   Genes: 1582__SBML_DOT.SBML_DOT__peg_._19

Subsystem: Alanine, aspartate and glutamate metabolism